# Cardiolipin Biosynthesis CL(a-13:0/i-13:0/i-18:0/18:2(9Z,11Z))[rac] (PW387224)

Organism: Homo sapiens
Category: Metabolic

## Description
Cardiolipin (CL) is an important component of the inner mitochondrial membrane where it constitutes about 20% of the total lipid composition. It is essential for the optimal function of numerous enzymes that are involved in mitochondrial energy metabolism (Wikipedia). Cardiolipin biosynthesis occurs mainly in the mitochondria, but there also exists an alternative synthesis route for CDP-diacylglycerol that takes place in the endoplasmic reticulum. This second route may supplement this pathway. All membrane-localized enzymes are coloured dark green in the image. First, dihydroxyacetone phosphate (or glycerone phosphate) from glycolysis is used by the cytosolic enzyme glycerol-3-phosphate dehydrogenase [NAD(+)] to synthesize sn-glycerol 3-phosphate. Second, the mitochondrial outer membrane enzyme glycerol-3-phosphate acyltransferase esterifies an acyl-group to the sn-1 position of sn-glycerol 3-phosphate to form 1-acyl-sn-glycerol 3-phosphate (lysophosphatidic acid or LPA). Third, the enzyme 1-acyl-sn-glycerol-3-phosphate acyltransferase converts LPA into phosphatidic acid (PA or 1,2-diacyl-sn-glycerol 3-phosphate) by esterifying an acyl-group to the sn-2 position of the glycerol backbone. PA is then transferred to the inner mitochondrial membrane to continue cardiolipin synthesis. Fourth, magnesium-dependent phosphatidate cytidylyltransferase catalyzes the conversion of PA into CDP-diacylglycerol. Fifth, CDP-diacylglycerol--glycerol-3-phosphate 3-phosphatidyltransferase synthesizes phosphatidylglycerophosphate (PGP). Sixth, phosphatidylglycerophosphatase and protein-tyrosine phosphatase dephosphorylates PGP to form phosphatidylglycerol (PG). Last, cardiolipin synthase catalyzes the synthesis of cardiolipin by transferring a phosphatidyl group from a second CDP-diacylglycerol to PG. It requires a divalent metal cation cofactor.

## Reactions among these elements
1. Dihydroxyacetone phosphate + NADH => Glycerol 3-phosphate + NAD; enzyme: Glycerol-3-phosphate dehydrogenase [NAD(+)], cytoplasmic (GPD1)
2. Anteisotridecanoyl-CoA + Glycerol 3-phosphate => Coenzyme A + LysoPA(a-13:0/0:0); enzyme: Glycerol-3-phosphate acyltransferase (GPAM)
3. LysoPA(a-13:0/0:0) + Isotridecanoyl-CoA => PA(a-13:0/i-13:0) + Coenzyme A; enzyme: 1-Acyl-sn-glycerol-3-phosphate acyltransferase epsilon (AGPAT5)
4. Cytidine triphosphate + PA(a-13:0/i-13:0) => Pyrophosphate + CDP-DG(a-13:0/i-13:0); enzyme: Phosphatidate cytidylyltransferase 2 (CDS2)
5. CDP-DG(a-13:0/i-13:0) + Glycerol 3-phosphate => PGP(a-13:0/i-13:0) + Cytidine monophosphate; enzyme: CDP-diacylglycerol--glycerol-3-phosphate 3-phosphatidyltransferase, mitochondrial (PGS1)

## Proteins
Glycerol-3-phosphate dehydrogenase [NAD(+)], cytoplasmic (GPD1, P21695); 1-Acyl-sn-glycerol-3-phosphate acyltransferase epsilon (AGPAT5, Q9NUQ2); Phosphatidate cytidylyltransferase 2 (CDS2, O95674); CDP-diacylglycerol--glycerol-3-phosphate 3-phosphatidyltransferase, mitochondrial (PGS1, Q32NB8); Phosphatidylglycerophosphatase and protein-tyrosine phosphatase 1 (PTPMT1, Q8WUK0); Cardiolipin synthase (CRLS1, Q9UJA2); Glycerol-3-phosphate acyltransferase

## Genes in the diagram
GPAM

## Metabolites
Anteisotridecanoyl-CoA; CDP-DG(a-13:0/i-13:0); CDP-DG(i-18:0/18:2(9Z,11Z)); Coenzyme A; Cytidine monophosphate; Cytidine triphosphate; Dihydroxyacetone phosphate; Glycerol 3-phosphate; Hydrogen Ion; Isotridecanoyl-CoA; LysoPA(a-13:0/0:0); NAD; NADH; PA(a-13:0/i-13:0); PG(16:0/16:0); PGP(a-13:0/i-13:0); Phosphate; Pyrophosphate; Water

## References
PMID 16678169, PMID 21173190, PMID 22409430